bin3_SPAdes_re-assembly_contigs.fa_assembly.RAST.mdl (vicru93/Community-scale-metabolic-modelling-in-AD): genome-scale metabolic model of an organism or community that the file does not name
File bin3_SPAdes_re-assembly_contigs.fa_assembly.RAST.mdl.xml in the GitHub repository vicru93/Community-scale-metabolic-modelling-in-AD.

The model has 728 reactions, 783 metabolites and 1173 genes. Metabolites by compartment: cytosol 727, extracellular space 56.
The model file names no subsystems; reactions are grouped by the subsystem or pathway that their identifiers have in BiGG, VMH, KEGG or MetaCyc, so a group may be only a fragment of its pathway.

Subsystems (reactions, genes):
- Reactions with no subsystem: 68, 173
- Exchange and demand reactions: 59, 0
- Purine metabolism: 53, 78
- Pyrimidine metabolism: 30, 49
- Methane metabolism: 29, 59
- Porphyrin and chlorophyll metabolism: 26, 39
- Transport: 21, 53
- Phenylalanine, tyrosine and tryptophan biosynthesis: 19, 41
- Glycolysis / Gluconeogenesis: 17, 44
- Arginine and proline metabolism: 17, 43
- Valine, leucine and isoleucine biosynthesis: 15, 26
- Glycerophospholipid metabolism: 15, 16
- Transport, extracellular: 14, 45
- Lysine biosynthesis: 13, 18
- Alanine, aspartate and glutamate metabolism: 13, 38
- Nicotinate and nicotinamide metabolism: 12, 20
- Glycine, serine and threonine metabolism: 12, 34
- Cysteine and methionine metabolism: 12, 23
- Histidine metabolism: 11, 9
- Pantothenate and CoA biosynthesis: 9, 11
- Riboflavin metabolism: 9, 12
- Terpenoid backbone biosynthesis: 9, 10
- One carbon pool by folate: 9, 13
- Inorganic Ion Transport and Metabolism: 9, 30
- Thiamine metabolism: 7, 15
- Citrate cycle (TCA cycle): 7, 19
- archaetidylserine and archaetidylethanolamine biosynthesis: 7, 13
- Transport, Outer Membrane Porin: 6, 8
- Valine, leucine and isoleucine degradation: 6, 6
- Pyruvate metabolism: 6, 18
- molybdenum cofactor biosynthesis: 6, 12
- methanofuran biosynthesis: 6, 10
- Pentose and glucuronate interconversions: 5, 14
- Propanoate metabolism: 5, 16
- Amino sugar and nucleotide sugar metabolism: 5, 5
- Alternate Carbon Metabolism: 4, 11
- Vitamin B6 metabolism: 4, 10
- Oxidative Phosphorylation: 4, 8
- Streptomycin biosynthesis: 4, 12
- Glyoxylate and dicarboxylate metabolism: 4, 8
- Nitrogen metabolism: 4, 16
- Lysine degradation: 3, 6
- Fructose and mannose metabolism: 3, 6
- Glycerolipid metabolism: 3, 12
- Starch and sucrose metabolism: 3, 8
- Pentose phosphate pathway: 3, 8
- Biotin metabolism: 3, 3
- Transport, Mitochondrial: 3, 3
- Galactose metabolism: 3, 6
- Cofactor and Prosthetic Group Biosynthesis: 3, 10
- Glutathione metabolism: 3, 7
- methyl-coenzyme M oxidation to CO2: 3, 8
- tetrahydromethanopterin biosynthesis: 3, 5
- Vitamins & Cofactor Biosynthesis: 3, 0
- Amino Acid Metabolism: 2, 4
- Sulfur metabolism: 2, 4
- Fatty acid biosynthesis: 2, 9
- Phenylalanine metabolism: 2, 7
- Folate biosynthesis: 2, 3
- Peptidoglycan biosynthesis: 2, 6
- Fatty acid activation: 2, 8
- adenosylcobalamin biosynthesis II (aerobic): 2, 2
- Butanoate metabolism: 2, 10
- Transport, Inner Membrane: 2, 1
- long-chain fatty acid activation: 2, 8
- reductive acetyl coenzyme A pathway I (homoacetogenic bacteria): 2, 16
- methanogenesis from H2 and CO2: 2, 22
- factor 420 biosynthesis: 2, 6
- methanogenesis from methanol: 2, 18
- methanogenesis from dimethylamine: 2, 3
- methanogenesis from methylamine: 2, 8
- coenzyme B/coenzyme M regeneration I (methanophenazine-dependent): 2, 24
- bis(guanylyl molybdenum cofactor) biosynthesis: 2, 2
- archaetidylinositol biosynthesis: 2, 2
- Transport, Endoplasmic Reticular: 2, 0
- coenzyme M biosynthesis I: 2, 0
- Taurine and hypotaurine metabolism: 2, 0
- Biosynthesis of siderophore group nonribosomal peptides: 1, 2
- superpathway of chorismate metabolism: 1, 2
- (aminomethyl)phosphonate degradation: 1, 4
- Fatty Acid Degradation: 1, 2
- L-lysine biosynthesis I: 1, 2
- Peptidoglycan Metabolism: 1, 6
- Inositol phosphate metabolism: 1, 4
- superoxide radicals degradation: 1, 2
- Ubiquinone and other terpenoid-quinone biosynthesis: 1, 3
- Respiration: 1, 4
- Oxidoreduction of electron transfer metabolites: 1, 2
- rubber biosynthesis: 1, 6
- Carbon fixation in photosynthetic organisms: 1, 2
- Tyrosine metabolism: 1, 2
- aerobic respiration I (cytochrome c): 1, 2
- enterobacterial common antigen biosynthesis: 1, 2
- Lipopolysaccharide biosynthesis: 1, 2
- Benzoate degradation: 1, 12
- nucleoside and nucleotide degradation (archaea): 1, 1
- Nucleotide Metabolism: 1, 2
- beta-Alanine metabolism: 1, 2
- Cofactor and Prosthetic Group Metabolism: 1, 4
- lactate biosynthesis (archaea): 1, 2
- methanogenesis from acetate: 1, 2
- S-methyl-5'-thioadenosine degradation III: 1, 1
- methanogenesis from methanethiol: 1, 4
- methanogenesis from trimethylamine: 1, 2
- bis(tungstenpterin) cofactor biosynthesis: 1, 12
- ATP biosynthesis: 1, 16
- thiamine diphosphate biosynthesis I (E. coli): 1, 4
- 6-hydroxymethyl-dihydropterin diphosphate biosynthesis II (Methanocaldococcus): 1, 2
- prenylated FMNH2 biosynthesis: 1, 2
- biotin biosynthesis II: 1, 2
- guanylyl molybdenum cofactor biosynthesis: 1, 2
- Entner-Doudoroff pathway III (semi-phosphorylative): 1, 2
- coenzyme M biosynthesis II: 1, 2
- thioredoxin pathway: 1, 2
- thiazole biosynthesis I (facultative anaerobic bacteria): 1, 2
- glycogen degradation I: 1, 4
- thiazole component of thiamine diphosphate biosynthesis I: 1, 6
- L-pyrrolysine biosynthesis: 1, 4
- D-Alanine metabolism: 1, 0
- Tryptophan metabolism: 1, 0
- Nucleotide Salvage Pathway: 1, 0
- aminopropanol phosphate biosynthesis II: 1, 0
- Transport, Nuclear: 1, 0
- L-lysine degradation VII: 1, 0
- Threonine and Lysine Metabolism: 1, 0
- Synthesis and degradation of ketone bodies: 1, 0
- Coenzyme M Biosynthesis: 1, 0
- Coenzyme B Biosynthesis: 1, 0
- Cysteine Metabolism: 1, 0

Biomass reaction GramNegativeBiomass: 0.0332 DNA + 0.6256 Protein + 0.2202 mRNA + 0.00548423 CoM + 0.00548423 5-O-({[(2S)-1-{[(1S)-1-carboxylato-4-{[(1S)-1-carboxylato-4-{[(1S)-1,3-dicarboxylatopropyl]amino}-4-oxobutyl]amino}-4-oxobutyl]amino}-1-oxopropan-2-yl]oxy}phosphinato)-1-deoxy-1-(8-hydroxy-2,4-dioxo-2H-pyrimido[4,5-b]quinolin-3-id-10(4H)-yl)-D-ribitol + 0.00548423 Calomide + 0.00548423 HTP + 0.00548423 Tetrahydrofolate + 0.00548423 Acetyl-CoA + 0.00548423 CoA + 0.00548423 NAD + 0.00548423 NADH + 0.00548423 NADP + 0.00548423 NADPH + 0.00548423 Succinyl-CoA + 0.00548423 methanofuran b + 0.00548423 Putrescine + 0.00548423 Spermidine + 0.00548423 ACP + 0.0106068 2,3-bis-O-geranylgeranyl-sn-glycero-1-phosphoethanolamine + 0.0106068 (2S)-2,3-bis{[(3R,7R,11R)-3,7,11,15-tetramethylhexadecyl]oxy}propyl (1S,2R,3S,4S,5R,6R)-2,3,4,6-tetrahydroxy-5-(phosphonatooxy)cyclohexyl phosphate + 0.0106068 2,3-O-diphytanyl-sn-glycero-1-phospho-myo-inositol + 0.0106068 2,3-O-phytanyl-sn-glycero-1-phosphoethanolamine + 0.0106068 (2S,8S,12E,16E,20E)-2-azaniumyl-13,17,21,25-tetramethyl-5-oxido-8-{[(2E,6E,10E)-3,7,11,15-tetramethylhexadeca-2,6,10,14-tetraen-1-yl]oxy}-4,6,10-trioxa-5-phosphahexacosa-12,16,20,24-tetraen-1-oate 5-oxide + 0.0106068 (2S,8S,13R,17R,21R)-2-azaniumyl-13,17,21,25-tetramethyl-5-oxido-8-{[(3R,7R,11R)-3,7,11,15-tetramethylhexadecyl]oxy}-4,6,10-trioxa-5-phosphahexacosan-1-oate 5-oxide + 0.00432681 UDP-glucose + 0.00432681 UDP-galactose + 0.00432681 UDP-N-acetyl-D-galactosamine + 0.00432681 UDPglucuronate + 40 ATP + 40 H2O => 0.00548423 Dimethylbenzimidazole + 0.00548423 Cobinamide + 39.9945 ADP + 0.00548423 apo-ACP + 39.9945 Phosphate + 40 H+ + Biomass